AGORA2 Bacillus cereus BAG6O 2: Lysine metabolism
Organism: Bacillus cereus BAG6O 2
18 reactions and 34 genes.

1. 3-aminobutyryl-CoA ammonia-lyase (3ABUTCOAL), EC 4.3.1.14
   L-3-Aminobutyryl-CoA + proton -> crotonoyl-CoA(4-) + Ammonium  (cytosol)
   Genes: WP_002202475.1

2. Lysine biosynthesis AAA pathway 2/AcetylCoA to Lysine (ACCOALYS2)
   N2-Acetyl-L-aminoadipyl-delta-phosphate + Nicotinamide adenine dinucleotide phosphate - reduced -> N2-Acetyl-L-aminoadipate semialdehyde + Nicotinamide adenine dinucleotide phosphate + hydrogenphosphate  (cytosol)
   Genes: WP_002014577.1 or IEM_RS00285 or IEM_RS06500 or WP_002109897.1

3. N2-(D-1-carboxylethyl)-L-lysine:NADP+ oxidoreductase (L-lysine-forming) (CELYSOR)
   Water + Lysopine + Nicotinamide adenine dinucleotide phosphate <-> proton + L-lysine + Nicotinamide adenine dinucleotide phosphate - reduced + Pyruvate  (cytosol)
   Genes: WP_002111698.1 or IEM_RS02725 or WP_002113376.1 or IEM_RS08190 or WP_002110506.1 or IEM_RS22440

4. Lysine 2,3-aminomutase (EC 5.4.3.2) (LYSAM)
   L-lysine <-> (3S)-3,6-Diaminohexanoate  (cytosol)
   Genes: IEM_RS15445 or WP_002148177.1

5. lysine decarboxylase (LYSDC), EC 4.1.1.18
   proton + L-lysine -> 1,5-Diaminopentane + Carbon dioxide  (cytosol)
   Genes: WP_002113255.1 or WP_002111493.1 or IEM_RS07305

6. L-lysine:oxygen 6-oxidoreductase (deaminating) (LYSOR)
   Water + L-lysine + O2 -> L-allysine + Hydrogen peroxide + Ammonium  (cytosol)
   Genes: IEM_RS02015

7. N6-(L-1,3-Dicarboxypropyl)-L-lysine:NAD+ oxidoreductase (SACCRPOR)
   Water + Nicotinamide adenine dinucleotide + L-saccharopinate(1-) <-> L-allysine + L-glutamate + proton + Nicotinamide adenine dinucleotide - reduced  (cytosol)
   Genes: WP_002202699.1

8. L,L-diaminopimelate aminotransferase (irreversible) (26DAPLLATi)
   L-glutamate + Water + proton + 2,3,4,5-Tetrahydrodipicolinate -> LL-2,6-Diaminoheptanedioate + 2-Oxoglutarate  (cytosol)
   Genes: 1053193.3.1532.peg

9. diaminopimelate epimerase (DAPE), EC 5.1.1.7
   LL-2,6-Diaminoheptanedioate <-> meso-2,6-Diaminoheptanedioate  (cytosol)
   Genes: WP_002112616.1 or IEM_RS12040

10. diaminopimelate decarboxylase (DAPDC), EC 4.1.1.20
   meso-2,6-Diaminoheptanedioate + proton -> Carbon dioxide + L-lysine  (cytosol)
   Genes: 1053193.3.291_21.peg or 1053193.3.3127_22.peg or 1053193.3.659_21.peg

11. Acetyl-L,L-diaminopimelate aminotransferase (ACEDIPIT), EC 2.6.1.-
   2-Oxoglutarate + N6-Acetyl-LL-2,6-diaminoheptanedioate <-> N Acetyl L 2 amino 6 oxopimelate + L-glutamate  (cytosol)
   Genes: 1053193.3.1531.peg

12. 4-hydroxy-tetrahydrodipicolinate synthase (4HTHDS)
   L-Aspartate 4-semialdehyde + Pyruvate <-> 4-hydroxy-tetrahydrodipicolinate + Water + proton  (cytosol)
   Genes: 1053193.3.1348.peg or 1053193.3.979.peg

13. 4-hydroxy-tetrahydrodipicolinate reductase (4HTHDR)
   4-hydroxy-tetrahydrodipicolinate + proton + Nicotinamide adenine dinucleotide - reduced <-> Water + Nicotinamide adenine dinucleotide + 2,3,4,5-Tetrahydrodipicolinate  (cytosol)
   Genes: 1053193.3.3867.peg

14. D-2,6-Diaminohexanoic acid 5,6-aminomutase (DAHAM)
   D-lysine <-> 2,5-Diaminohexanoate  (cytosol)
   Genes: WP_002113869.1 or WP_002112056.1

15. N-acetyl-L,L-diaminopimelate deacetylase irreversible (DAPDAi)
   Water + N6-Acetyl-LL-2,6-diaminoheptanedioate -> LL-2,6-Diaminoheptanedioate + Acetate  (cytosol)
   Genes: 1053193.3.2472_17.peg

16. D-Lysine:2-oxocarboxylate aminotransferase (DLYSAT)
   2-Oxocarboxylate + D-lysine <-> 6-amino-2-oxohexanoic acid + D-Amino acid + proton  (cytosol)
   Genes: WP_002112937.1 or WP_002202140.1

17. 6-Amino-2-oxohexanoate cyclation (AOXHEXCYCL)
   6-amino-2-oxohexanoic acid <-> 1-piperideine-2-carboxylate + Water  (cytosol)

18. rxn01421 (r0396)
   2-oxoadipate(2-) + Nicotinamide adenine dinucleotide + Ammonium <-> 2-aminomuconate(2-) + Water + proton + Nicotinamide adenine dinucleotide - reduced  (cytosol)
   Genes: WP_002113492.1

Genes: 1053193.3.1532.peg, WP_002202475.1, 1053193.3.3867.peg, 1053193.3.1348.peg, 1053193.3.979.peg, WP_002014577.1, IEM_RS00285, IEM_RS06500, WP_002109897.1, 1053193.3.1531.peg, WP_002111698.1, IEM_RS02725, WP_002113376.1, IEM_RS08190, WP_002110506.1, IEM_RS22440, WP_002113869.1, WP_002112056.1, 1053193.3.2472_17.peg, 1053193.3.291_21.peg, 1053193.3.3127_22.peg, 1053193.3.659_21.peg, WP_002112616.1, IEM_RS12040, WP_002112937.1, WP_002202140.1, IEM_RS15445, WP_002148177.1, WP_002113255.1, WP_002111493.1, IEM_RS07305, IEM_RS02015, WP_002202699.1, WP_002113492.1